Carbon fixation in photosynthetic organisms - Bradyrhizobium genosp. A
KEGG pathway bgea00710
Organism: Bradyrhizobium genosp. A (Prokaryotes > Bacteria > Alphaproteobacteria > Bradyrhizobium)
The steps and any description are KEGG's general ones. This genome's genes are matched to them by orthology.
Only part of this genome's gene assignments is listed here.
Class: Metabolism > Energy metabolism

[CAM (Crassulacean acid metabolism), dark (module M00168, complete in this genome)]
1) Phosphoenolpyruvate + CO2 => Oxaloacetate. Orthophosphate + Oxaloacetate <=> H2O + Phosphoenolpyruvate + CO2 (R00345, EC 4.1.1.31). Catalysed by phosphoenolpyruvate carboxylase: ppc (ACP2YP_13200).
2) Oxaloacetate => (S)-Malate. (S)-Malate + NAD+ <=> Oxaloacetate + NADH + H+ (R00342, EC 1.1.1.37). Catalysed by malate dehydrogenase: mdh (ACP2YP_02270).

[CAM (Crassulacean acid metabolism), light (module M00169, complete in this genome)]
1) (S)-Malate <=> Pyruvate + CO2. (S)-Malate + NADP+ <=> Pyruvate + CO2 + NADPH + H+ (R00216, EC 1.1.1.40). Catalysed by malate dehydrogenase (oxaloacetate-decarboxylating)(NADP+): ACP2YP_29805.
2) Pyruvate => Phosphoenolpyruvate. ATP + Pyruvate + Orthophosphate <=> AMP + Phosphoenolpyruvate + Diphosphate (R00206, EC 2.7.9.1). Catalysed by pyruvate, orthophosphate dikinase: ppdK (ACP2YP_10315).

[Reductive pentose phosphate cycle (Calvin cycle) (module M00165, partly present)]
1) CO2 + D-Ribulose 1,5-bisphosphate => 3-Phospho-D-glycerate. Reaction R00024.
2) 3-Phospho-D-glycerate => 3-Phospho-D-glyceroyl phosphate. Reaction R01512.
3) 3-Phospho-D-glyceroyl phosphate => D-Glyceraldehyde 3-phosphate. D-Glyceraldehyde 3-phosphate + Orthophosphate + NAD+ <=> 3-Phospho-D-glyceroyl phosphate + NADH + H+ (R01061, EC 1.2.1.12). Catalysed by glyceraldehyde 3-phosphate dehydrogenase (phosphorylating): gap (ACP2YP_35555).
4) D-Glyceraldehyde 3-phosphate <=> Glycerone phosphate (R01015, EC 5.3.1.1). Catalysed by triosephosphate isomerase (TIM): tpiA (ACP2YP_21455).
5) D-Glyceraldehyde 3-phosphate + Glycerone phosphate => D-Fructose 1,6-bisphosphate. D-Fructose 1,6-bisphosphate <=> Glycerone phosphate + D-Glyceraldehyde 3-phosphate (R01068, EC 4.1.2.13). Catalysed by fructose-bisphosphate aldolase, class II: fba (ACP2YP_10520), fba (ACP2YP_35565).
6) D-Fructose 1,6-bisphosphate => D-Fructose 6-phosphate. D-Fructose 1,6-bisphosphate + H2O <=> D-Fructose 6-phosphate + Orthophosphate (R00762, EC 3.1.3.11). Catalysed by fructose-1,6-bisphosphatase II / sedoheptulose-1,7-bisphosphatase: glpX (ACP2YP_19185).
7) D-Fructose 6-phosphate + D-Glyceraldehyde 3-phosphate <=> D-Erythrose 4-phosphate + D-Xylulose 5-phosphate (R01067, EC 2.2.1.1). Catalysed by transketolase: tkt (ACP2YP_10515), tkt (ACP2YP_35550).
8) D-Erythrose 4-phosphate + Glycerone phosphate => Sedoheptulose 1,7-bisphosphate. Sedoheptulose 1,7-bisphosphate <=> Glycerone phosphate + D-Erythrose 4-phosphate (R01829, EC 4.1.2.13). Catalysed by fructose-bisphosphate aldolase, class II: fba.
9) From the product of step 7: D-Erythrose 4-phosphate + D-Fructose 6-phosphate => Sedoheptulose 7-phosphate + D-Glyceraldehyde 3-phosphate. Reaction R08575.
10) From the product of step 8: Sedoheptulose 1,7-bisphosphate => Sedoheptulose 7-phosphate. Sedoheptulose 1,7-bisphosphate + H2O <=> Sedoheptulose 7-phosphate + Orthophosphate (R01845, EC 3.1.3.11, 3.1.3.37). Catalysed by fructose-1,6-bisphosphatase II / sedoheptulose-1,7-bisphosphatase: glpX.
11) Sedoheptulose 7-phosphate + D-Glyceraldehyde 3-phosphate <=> D-Ribose 5-phosphate + D-Xylulose 5-phosphate (R01641, EC 2.2.1.1). Catalysed by transketolase: tkt.
12) D-Ribose 5-phosphate <=> D-Ribulose 5-phosphate (R01056, EC 5.3.1.6). Catalysed by ribose 5-phosphate isomerase A: rpiA (ACP2YP_16430).
13) From the product of step 11: D-Xylulose 5-phosphate => D-Ribulose 5-phosphate. Reaction R01529.
14) D-Ribulose 5-phosphate => D-Ribulose 1,5-bisphosphate. Reaction R01523.

[Further reactions]
- Oxaloacetate => Phosphoenolpyruvate. ATP + Oxaloacetate <=> ADP + Phosphoenolpyruvate + CO2 (R00341, EC 4.1.1.49). Catalysed by phosphoenolpyruvate carboxykinase (ATP): ACP2YP_03880.

[Modules complete in this genome]
- CAM (Crassulacean acid metabolism), dark (M00168)
- CAM (Crassulacean acid metabolism), light (M00169)
